Pathway: Steroid degradation - Arthrobacter sp. NyZ413
KEGG pathway artn00984
Organism: Arthrobacter sp. NyZ413 (Prokaryotes > Bacteria > Actinomycetota > Arthrobacter)
Projected from a reference pathway through KEGG orthologs, so not all of it need apply to this organism.
Class: Metabolism > Xenobiotics biodegradation and metabolism

[Reactions]
3-[(3aS,4S,5R,7aS)-5-Hydroxy-7a-methyl-1-oxooctahydro-1H-inden-4-yl]-3-oxopropanoyl-CoA => Acetyl-CoA + (3aS,4S,5R,7aS)-5-Hydroxy-7a-methyl-1-oxooctahydro-1H-indene-4-carboxyl-CoA. 3-[(3aS,4S,5R,7aS)-5-Hydroxy-7a-methyl-1-oxooctahydro-1H-inden-4-yl]-3-oxopropanoyl-CoA + CoA <=> (3aS,4S,5R,7aS)-5-Hydroxy-7a-methyl-1-oxooctahydro-1H-indene-4-carboxyl-CoA + Acetyl-CoA (R13479, EC 2.3.1.16). Catalysed by acetyl-CoA acyltransferase: ABCW42_08395.
9-Carboxy-6-methyl-3,7-dioxononanoyl-CoA => Acetyl-CoA + 7-Carboxy-4-methyl-5-oxoheptanoyl-CoA. 9-Carboxy-6-methyl-3,7-dioxononanoyl-CoA + CoA <=> 7-Carboxy-4-methyl-5-oxoheptanoyl-CoA + Acetyl-CoA (R13483, EC 2.3.1.16). Catalysed by acetyl-CoA acyltransferase: ABCW42_08395.
3,24-Dioxocholest-4-en-26-oyl-CoA => Propanoyl-CoA + 3-Oxochol-4-en-24-oyl-CoA. 3,24-Dioxocholest-4-en-26-oyl-CoA + CoA <=> 3-Oxochol-4-en-24-oyl-CoA + Propanoyl-CoA (R13467, EC 2.3.1.16). Catalysed by acetyl-CoA acyltransferase: ABCW42_08395.
3,22-Dioxochol-4-en-24-oyl-CoA => Acetyl-CoA + 3-Oxopregnene-20-carboxyl-CoA. 3,22-Dioxochol-4-en-24-oyl-CoA + CoA <=> 3-Oxopregnene-20-carboxyl-CoA + Acetyl-CoA (R13471, EC 2.3.1.16). Catalysed by acetyl-CoA acyltransferase: ABCW42_08395.
